A KEGG organism pathway
Organism: Aggregatibacter actinomycetemcomitans 624 (Prokaryotes > Bacteria > other Gammaproteobacteria > Aggregatibacter)
Genes are placed on KEGG's reference pathway by orthology. The organism may not use every step.

[Genes]
* ACT75_08075: D-alanine--D-alanine ligase [K01921; EC 6.3.2.4]
* alr (ACT75_10955): alanine racemase [K01775; EC 5.1.1.1]
* murF (ACT75_08105): UDP-N-acetylmuramoyl-tripeptide--D-alanyl-D-alanine ligase [K01929; EC 6.3.2.10]
* ACT75_08100: phospho-N-acetylmuramoyl-pentapeptide-transferase [K01000; EC 2.7.8.13]
* ACT75_08085: hypothetical protein [K02563; EC 2.4.1.227]

This pathway is Vancomycin resistance - Aggregatibacter actinomycetemcomitans 624.
KEGG pathway aact01502
Class: Human Diseases > Drug resistance: antimicrobial
